Valine, leucine and isoleucine degradation in an organism or community that the file does not name
Subsystem of iNcer (maureencarey/paradigm), a genome-scale metabolic model of an organism or community that the file does not name. It holds 12 reactions.
The model file names no subsystems; reactions are grouped by the subsystem or pathway that their identifiers have in BiGG, VMH, KEGG or MetaCyc, so a group may be only a fragment of its pathway.

- 4-Methyl-2-oxopentanoate + CoA + NAD+ -> CO2 + Isovaleryl-CoA + NADH in the cytoplasm. 2-oxoisovalerate dehydrogenase (acylating; 4-methyl-2-oxopentaoate) (EC 1.2.1.25), no gene assigned. Rhea 25178, 25179; KEGG R01651; MetaNetX MNXR102172.
- 3-Methyl-2-oxobutanoate + CoA + NAD+ -> CO2 + Isobutyryl-CoA + NADH in the cytoplasm. 2-oxoisovalerate dehydrogenase (acylating; 3-methyl-2-oxobutanoate) (EC 1.2.1.25), no gene assigned. Rhea 14000, 13997; KEGG R01210; MetaNetX MNXR102173.
- (S)-3-Methyl-2-oxopentanoate + CoA + NAD+ -> 2-Methylbutanoyl-CoA + CO2 + NADH in the cytoplasm. 2-oxoisovalerate dehydrogenase (acylating; 3-methyl-2-oxopentanoate) (EC 1.2.1.25), no gene assigned. Rhea 30907, 30910; MetaNetX MNXR102174.
- (S)-3-Hydroxy-2-methylbutyryl-CoA + NAD+ -> 2-Methyl-3-acetoacetyl-CoA + H+ + NADH in the cytoplasm. 3 hydroxyacyl CoA dehydrogenase  2 Methylacetoacetyl CoA (EC 1.1.1.178, 1.1.1.35), no gene assigned. Rhea 13281, 13284; KEGG R04203; MetaNetX MNXR100550.
- 2-Methyl-3-acetoacetyl-CoA + CoA -> Acetyl-CoA + Propanoyl-CoA in the cytoplasm. 2-Methylacetyl-CoA thiolase (EC 2.3.1.16, 2.3.1.9), no gene assigned. Rhea 30721, 30719; KEGG R00927; MetaNetX MNXR95195.
- (S)-3-Hydroxyisobutyrate + NAD+ -> H+ + (S)-Methylmalonate semialdehyde + NADH in the cytoplasm. 3-Hydroxy-2-methylpropanoate:NAD+ oxidoreductase (EC 1.1.1.31, 1.1.1.35), no gene assigned. Rhea 31277, 31275; KEGG R05066; MetaNetX MNXR100663.
- 4-Methyl-2-oxopentanoate + H+ + Thiamine diphosphate -> 3-Methyl-1-hydroxybutyl-ThPP + CO2 in the cytoplasm. 3-methyl-2-oxobutanoate dehydrogenase, 4-Methyl-2-oxopentanoate transforming (EC 1.2.4.4), no gene assigned. KEGG R07601; MetaNetX MNXR101698.
- 3-Methyl-1-hydroxybutyl-ThPP + Lipoamide -> S-(3-Methylbutanoyl)-dihydrolipoamide + Thiamine diphosphate in the cytoplasm. 3-methyl-2-oxobutanoate dehydrogenase, 3-Methyl-1-hydroxybutyl-ThPP transforming (EC 1.2.4.4), no gene assigned. MetaNetX MNXR101696.
- 3-Methyl-2-oxobutanoate + H+ + Thiamine diphosphate -> 2-Methyl-1-hydroxypropyl-ThPP + CO2 in the cytoplasm. 3-methyl-2-oxobutanoate dehydrogenase (EC 1.2.4.4), no gene assigned. KEGG R07599; MetaNetX MNXR101693.
- 2-Methyl-1-hydroxypropyl-ThPP + Lipoamide -> S-(2-Methylpropanoyl)-dihydrolipoamide + Thiamine diphosphate in the cytoplasm. 3-methyl-2-oxobutanoate dehydrogenase, 2-Methyl-1-hydroxypropyl-ThPP transforming, no gene assigned. MetaNetX MNXR101695.
- (S)-3-Methyl-2-oxopentanoate + H+ + Thiamine diphosphate -> 2-Methyl-1-hydroxybutyl-ThPP + CO2 in the cytoplasm. 3-methyl-2-oxobutanoate dehydrogenase, 3-Methyl-2-oxopentanoate transforming (EC 1.2.4.4), no gene assigned. KEGG R07603; MetaNetX MNXR101697.
- 2-Methyl-1-hydroxybutyl-ThPP + Lipoamide -> S-(2-Methylbutanoyl)-dihydrolipoamide + Thiamine diphosphate in the cytoplasm. 3-methyl-2-oxobutanoate dehydrogenase, 2-Methyl-1-hydroxybutyl-ThPP transforming, no gene assigned. MetaNetX MNXR101694.